blankName (saracardoso/Metabolic_Models): Beta oxidation of even-chain fatty acids (peroxisomal)
Organism: Homo sapiens
50 reactions and 9 genes.

reaction | equation | compartment | EC | gene rule | PMID
MAR03053 | 12,15,18,21-tetracosatetraenoyl-CoA + 11 CoA + 11 H2O + 11 NAD+ + 7 O2 => 12 acetyl-CoA + 11 H+ + 7 H2O2 + 11 NADH | peroxisome | - | - | -
MAR03054 | (9Z,12Z,15Z,18Z,21Z)-tetracosapentaenoyl-CoA + 11 CoA + 11 H2O + 11 NAD+ + 6 O2 => 12 acetyl-CoA + 11 H+ + 6 H2O2 + 11 NADH | peroxisome | - | - | - Closed in the default model.
MAR03055 | (9Z,12Z,15Z,18Z)-tetracosatetraenoyl-CoA + 11 CoA + 11 H2O + 11 NAD+ + 11 O2 => 12 acetyl-CoA + 3 H+ + 11 H2O2 + 11 NADH | peroxisome | - | - | - Closed in the default model.
MAR03057 | hexacosanoyl-CoA + O2 => (2E)-hexacosenoyl-CoA + H2O2 | peroxisome | 1.3.3.6 | ACOX3 or ACOX1 | 7876265, 17458872
MAR03058 | (2E)-hexacosenoyl-CoA + H2O => 3-hydroxyhexacosanoyl-CoA | peroxisome | 4.2.1.17 | HADHA and EHHADH and ECI1 and ECI2 | 16385454, 8902629, 9089413
MAR03059 | 3-hydroxyhexacosanoyl-CoA + NAD+ => 3-oxohexacosanoyl-CoA + H+ + NADH | peroxisome | 1.1.1.35, 1.1.1.211 | ACAA1 and EHHADH and HSD17B4 | 16385454, 8902629, 9089413
MAR03060 | 3-oxohexacosanoyl-CoA + CoA => acetyl-CoA + tetracosanoyl-CoA | peroxisome | 2.3.1.16 | ACAA1 and MYO5B | 1679347
MAR03062 | O2 + tetracosanoyl-CoA => (2E)-tetracosenoyl-CoA + H2O2 | peroxisome | 1.3.3.6 | ACOX3 or ACOX1 | -
MAR03063 | (2E)-tetracosenoyl-CoA + H2O => 3-hydroxytetracosanoyl-CoA | peroxisome | 4.2.1.17 | HADHA and EHHADH and ECI1 and ECI2 | -
MAR03064 | 3-hydroxytetracosanoyl-CoA + NAD+ => 3-oxotetracosanoyl-CoA + H+ + NADH | peroxisome | 1.1.1.35, 1.1.1.211 | ACAA1 and EHHADH and HSD17B4 | -
MAR03065 | 3-oxotetracosanoyl-CoA + CoA => acetyl-CoA + docosanoyl-CoA | peroxisome | 2.3.1.16 | ACAA1 and MYO5B | -
MAR03066 | docosanoyl-CoA + O2 => (2E)-docosenoyl-CoA + H2O2 | peroxisome | 1.3.3.6 | ACOX3 or ACOX1 | -
MAR03067 | (2E)-docosenoyl-CoA + H2O => 3-hydroxydocosanoyl-CoA | peroxisome | 4.2.1.17 | HADHA and EHHADH and ECI1 and ECI2 | -
MAR03068 | 3-hydroxydocosanoyl-CoA + NAD+ => 3-oxodocosanoyl-CoA + H+ + NADH | peroxisome | 1.1.1.35, 1.1.1.211 | ACAA1 and EHHADH and HSD17B4 | -
MAR03069 | 3-oxodocosanoyl-CoA + CoA => acetyl-CoA + eicosanoyl-CoA | peroxisome | 2.3.1.16 | ACAA1 and MYO5B | -
MAR03070 | eicosanoyl-CoA + O2 => (2E)-eicosenoyl-CoA + H2O2 | peroxisome | 1.3.3.6 | ACOX3 or ACOX1 | -
MAR03071 | (2E)-eicosenoyl-CoA + H2O => 3-hydroxyeicosanoyl-CoA | peroxisome | 4.2.1.17 | HADHA and EHHADH and ECI1 and ECI2 | -
MAR03072 | 3-hydroxyeicosanoyl-CoA + NAD+ => 3-oxoeicosanoyl-CoA + H+ + NADH | peroxisome | 1.1.1.35, 1.1.1.211 | ACAA1 and EHHADH and HSD17B4 | -
MAR03073 | 3-oxoeicosanoyl-CoA + CoA => acetyl-CoA + stearoyl-CoA | peroxisome | 2.3.1.16 | ACAA1 and MYO5B | -
MAR03074 | O2 + stearoyl-CoA => (2E)-octadecenoyl-CoA + H2O2 | peroxisome | 1.3.3.6 | ACOX3 or ACOX1 | -
MAR03075 | (2E)-octadecenoyl-CoA + H2O => 3-hydroxyoctadecanoyl-CoA | peroxisome | 4.2.1.17 | HADHA and EHHADH and ECI1 and ECI2 | -
MAR03076 | 3-hydroxyoctadecanoyl-CoA + NAD+ => 3-oxooctadecanoyl-CoA + H+ + NADH | peroxisome | 1.1.1.35, 1.1.1.211 | ACAA1 and EHHADH and HSD17B4 | -
MAR03077 | 3-oxooctadecanoyl-CoA + CoA => acetyl-CoA + palmitoyl-CoA | peroxisome | 2.3.1.16 | ACAA1 and MYO5B | -
MAR03078 | O2 + palmitoyl-CoA => (2E)-hexadecenoyl-CoA + H2O2 | peroxisome | 1.3.3.6 | ACOX3 or ACOX1 | 17603022, 6240978, 7876265
MAR03079 | (2E)-hexadecenoyl-CoA + H2O => (S)-3-hydroxyhexadecanoyl-CoA | peroxisome | 4.2.1.17 | HADHA and EHHADH and ECI1 and ECI2 | 8012501, 8188243
MAR03080 | (S)-3-hydroxyhexadecanoyl-CoA + NAD+ => 3-oxopalmitoyl-CoA + H+ + NADH | peroxisome | 1.1.1.35, 1.1.1.211 | ACAA1 and EHHADH and HSD17B4 | 10231530, 10329704, 1550553, 1651711, 7150615, 8188243, 8687463, 9553139
MAR03081 | 3-oxopalmitoyl-CoA + CoA => acetyl-CoA + myristoyl-CoA | peroxisome | 2.3.1.16 | ACAA1 and MYO5B | 10706581, 1121274, 1679347, 3194209, 6378901, 8241273
MAR03082 | myristoyl-CoA + O2 => (2E)-tetradecenoyl-CoA + H2O2 | peroxisome | 1.3.3.6 | ACOX3 or ACOX1 | 17603022, 6240978, 7876265
MAR03083 | (2E)-tetradecenoyl-CoA + H2O => (S)-3-hydroxytetradecanoyl-CoA | peroxisome | 4.2.1.17 | HADHA and EHHADH and ECI1 and ECI2 | 8012501, 8188243
MAR03084 | (S)-3-hydroxytetradecanoyl-CoA + NAD+ => 3-oxotetradecanoyl-CoA + H+ + NADH | peroxisome | 1.1.1.35, 1.1.1.211 | ACAA1 and EHHADH and HSD17B4 | 10231530, 10329704, 1550553, 1651711, 7150615, 8188243, 8687463, 9553139
MAR03085 | 3-oxotetradecanoyl-CoA + CoA => acetyl-CoA + lauroyl-CoA | peroxisome | 2.3.1.16 | ACAA1 and MYO5B | 1121274, 1679347, 3194209, 6378901, 8241273
MAR03086 | lauroyl-CoA + O2 => (2E)-dodecenoyl-CoA + H2O2 | peroxisome | 1.3.3.6 | ACOX3 or ACOX1 | 17603022, 6240978, 7876265
MAR03087 | (2E)-dodecenoyl-CoA + H2O => (S)-3-hydroxydodecanoyl-CoA | peroxisome | 4.2.1.17 | HADHA and EHHADH and ECI1 and ECI2 | 8012501, 8188243
MAR03088 | (S)-3-hydroxydodecanoyl-CoA + NAD+ => 3-oxododecanoyl-CoA + H+ + NADH | peroxisome | 1.1.1.35, 1.1.1.211 | ACAA1 and EHHADH and HSD17B4 | 10231530, 10329704, 1550553, 1651711, 7150615, 8188243, 8687463, 9553139
MAR03089 | 3-oxododecanoyl-CoA + CoA => acetyl-CoA + decanoyl-CoA | peroxisome | 2.3.1.16 | ACAA1 and MYO5B | 1121274, 1679347, 3194209, 6378901, 8241273
MAR03090 | decanoyl-CoA + O2 => (2E)-decenoyl-CoA + H2O2 | peroxisome | 1.3.3.6 | ACOX3 or ACOX1 | 17603022, 6240978, 7876265
MAR03091 | (2E)-decenoyl-CoA + H2O => (S)-hydroxydecanoyl-CoA | peroxisome | 4.2.1.17 | HADHA and EHHADH and ECI1 and ECI2 | 8012501, 8188243
MAR03092 | (S)-hydroxydecanoyl-CoA + NAD+ => 3-oxodecanoyl-CoA + H+ + NADH | peroxisome | 1.1.1.35, 1.1.1.211 | ACAA1 and EHHADH and HSD17B4 | 10231530, 10329704, 1550553, 1651711, 7150615, 8188243, 8687463, 9553139
MAR03093 | 3-oxodecanoyl-CoA + CoA => acetyl-CoA + octanoyl-CoA | peroxisome | 2.3.1.16 | ACAA1 and MYO5B | 1121274, 1679347, 3194209, 6378901, 8241273
MAR03094 | O2 + octanoyl-CoA => (2E)-octenoyl-CoA + H2O2 | peroxisome | 1.3.3.6 | ACOX3 or ACOX1 | 13295225, 3597357
MAR03095 | (2E)-octenoyl-CoA + H2O => (S)-hydroxyoctanoyl-CoA | peroxisome | 4.2.1.17 | HADHA and EHHADH and ECI1 and ECI2 | 8012501, 8188243, 13295248
MAR03096 | (S)-hydroxyoctanoyl-CoA + NAD+ => 3-oxooctanoyl-CoA + H+ + NADH | peroxisome | 1.1.1.35, 1.1.1.211 | ACAA1 and EHHADH and HSD17B4 | 10231530, 10329704, 1550553, 1651711, 7150615, 8188243, 8687463, 9553139, 8687463
MAR03097 | 3-oxooctanoyl-CoA + CoA => acetyl-CoA + hexanoyl-CoA | peroxisome | 2.3.1.16 | ACAA1 and MYO5B | 1121274, 1679347, 3194209, 6378901, 8241273, 1550553
MAR03098 | hexanoyl-CoA + O2 => (2E)-hexenoyl-CoA + H2O2 | peroxisome | 1.3.3.6 | ACOX3 or ACOX1 | 13295225, 3597357
MAR03099 | (2E)-hexenoyl-CoA + H2O => (S)-hydroxyhexanoyl-CoA | peroxisome | 4.2.1.17 | HADHA and EHHADH and ECI1 and ECI2 | 8012501, 8188243
MAR03100 | (S)-hydroxyhexanoyl-CoA + NAD+ => 3-oxohexanoyl-CoA + H+ + NADH | peroxisome | 1.1.1.35, 1.1.1.211 | ACAA1 and EHHADH and HSD17B4 | 10231530, 10329704, 1550553, 1651711, 7150615, 8188243, 8687463, 9553139, 8687463
MAR03101 | 3-oxohexanoyl-CoA + CoA => acetyl-CoA + butyryl-CoA | peroxisome | 2.3.1.16 | ACAA1 and MYO5B | 10806397, 1121274, 1679347, 1735445, 1979337, 2048733, 3194209, 6378901, 8241273, 1550553
MAR03102 | butyryl-CoA + O2 => crotonyl-CoA + H2O2 | peroxisome | 1.3.3.6 | ACOX3 or ACOX1 | 13295225, 3597357
MAR03103 | crotonyl-CoA + H2O => (S)-3-hydroxybutyryl-CoA | peroxisome | 4.2.1.17 | HADHA and EHHADH and ECI1 and ECI2 | 1735445, 8012501, 8188243, 13295248
MAR03104 | (S)-3-hydroxybutyryl-CoA + NAD+ => acetoacetyl-CoA + H+ + NADH | peroxisome | 1.1.1.35, 1.1.1.211 | ACAA1 and EHHADH and HSD17B4 | 10231530, 10329704, 1651711, 1735445, 6773478, 7150615, 8188243, 8687463, 9553139, 8687463, 10231530

Genes: ACOX3, ACOX1, HADHA, EHHADH, ECI1, ECI2, ACAA1, HSD17B4, MYO5B